Fatty acid synthesis in Salmonella enterica subsp enterica serovar Typhimurium str STm2
Subsystem of AGORA2 Salmonella enterica subsp enterica serovar Typhimurium str STm2, a genome-scale metabolic model of Salmonella enterica subsp enterica serovar Typhimurium str STm2, version 2.01. It holds 131 reactions and 12 genes.

1. 2-methylpropionyl-ACPmalonyl-[acyl-carrier-protein] C-acyltransferase (decarboxylating), EC 2.3.1.41
   2-methylpropionyl-ACP,isobutyryl-ACP + H+ + Malonyl-[acyl-carrier protein] => 4-methyl-3-oxo-pentanoyl-ACP + acyl carrier protein + CO2  (cytosol)
   Genes: B572_RS19160 and B572_RS19180

2. 4-methyl-3-oxo-pentanoyl-ACPNADP+ oxidoreductase, EC 1.1.1.100
   4-methyl-3-oxo-pentanoyl-ACP + H+ + NADPH <=> 4-methyl-3-hydroxy-pentanoyl-ACP + NADP+  (cytosol)
   Genes: B572_RS19170

3. 3-methylbutanoyl-ACPmalonyl-[acyl-carrier-protein] C-acyltransferase (decarboxylating), EC 2.3.1.41
   3-methylbutanoyl-ACP,isovaleryl-ACP + H+ + Malonyl-[acyl-carrier protein] => 5-methyl-3-oxo-hexanoyl-ACP + acyl carrier protein + CO2  (cytosol)
   Genes: B572_RS19180 and B572_RS19160

4. 5-methyl-3-oxo-hexanoyl-ACPNADP+ oxidoreductase, EC 1.1.1.100
   5-methyl-3-oxo-hexanoyl-ACP + H+ + NADPH <=> 5-methyl-3-hydroxy-hexanoyl-ACP + NADP+  (cytosol)
   Genes: B572_RS19170

5. 5-methyl-3-hydroxy-hexanoyl-ACP hydro-lyase, EC 4.2.1.59
   5-methyl-3-hydroxy-hexanoyl-ACP => 5-methyl-trans-hex-2-enoyl-ACP + H2O  (cytosol)

6. 5-methyl-trans-hex-2-enoyl-ACPNAD+ oxidoreductase (A-specific), EC 1.3.1.9
   5-methyl-trans-hex-2-enoyl-ACP + H+ + NADH => 5-methyl-hexanoyl-ACP + NAD+  (cytosol)
   Genes: B572_RS05115

7. 5-methyl-hexanoyl-ACPmalonyl-[acyl-carrier-protein] C-acyltransferase (decarboxylating), EC 2.3.1.41
   5-methyl-hexanoyl-ACP + H+ + Malonyl-[acyl-carrier protein] => 7-methyl-3-oxo-octanoyl-ACP + acyl carrier protein + CO2  (cytosol)
   Genes: B572_RS19180 and B572_RS19160

8. 7-methyl-3-oxo-octanoyl-ACPNADP+ oxidoreductase, EC 1.1.1.100
   7-methyl-3-oxo-octanoyl-ACP + H+ + NADPH <=> 7-methyl-3-hydroxy-octanoyl-ACP + NADP+  (cytosol)
   Genes: B572_RS19170

9. 7-methyl-3-hydroxy-octanoyl-ACP hydro-lyase, EC 4.2.1.59
   7-methyl-3-hydroxy-octanoyl-ACP => 7-methyl-trans-oct-2-enoyl-ACP + H2O  (cytosol)

10. 7-methyl-trans-oct-2-enoyl-ACPNAD+ oxidoreductase (A-specific), EC 1.3.1.9
   7-methyl-trans-oct-2-enoyl-ACP + H+ + NADH => 7-methyl-octanoyl-ACP + NAD+  (cytosol)
   Genes: B572_RS05115

11. 7-methyl-octanoyl-ACPmalonyl-[acyl-carrier-protein] C-acyltransferase (decarboxylating), EC 2.3.1.41
   7-methyl-octanoyl-ACP + H+ + Malonyl-[acyl-carrier protein] => 9-methyl-3-oxo-decanoyl-ACP + acyl carrier protein + CO2  (cytosol)
   Genes: B572_RS19160 and B572_RS19180

12. 9-methyl-3-oxo-decanoyl-ACPNADP+ oxidoreductase, EC 1.1.1.100
   9-methyl-3-oxo-decanoyl-ACP + H+ + NADPH <=> 9-methyl-3-hydroxy-decanoyl-ACP + NADP+  (cytosol)
   Genes: B572_RS19170

13. 9-methyl-3-hydroxy-decanoyl-ACP hydro-lyase, EC 4.2.1.59
   9-methyl-3-hydroxy-decanoyl-ACP => 9-methyl-trans-dec-2-enoyl-ACP + H2O  (cytosol)

14. 9-methyl-trans-dec-2-enoyl-ACPNAD+ oxidoreductase (A-specific), EC 1.3.1.9
   9-methyl-trans-dec-2-enoyl-ACP + H+ + NADH => 9-methyl-decanoyl-ACP + NAD+  (cytosol)
   Genes: B572_RS05115

15. 9-methyl-decanoyl-ACPmalonyl-[acyl-carrier-protein] C-acyltransferase (decarboxylating), EC 2.3.1.41
   9-methyl-decanoyl-ACP + H+ + Malonyl-[acyl-carrier protein] => 11-methyl-3-oxo-dodecanoyl-ACP + acyl carrier protein + CO2  (cytosol)
   Genes: B572_RS19180 and B572_RS19160

16. 11-methyl-3-oxo-dodecanoyl-ACPNADP+ oxidoreductase, EC 1.1.1.100
   11-methyl-3-oxo-dodecanoyl-ACP + H+ + NADPH <=> 11-methyl-3-hydroxy-dodecanoyl-ACP + NADP+  (cytosol)
   Genes: B572_RS19170

17. 11-methyl-3-hydroxy-dodecanoyl-ACP hydro-lyase, EC 4.2.1.59
   11-methyl-3-hydroxy-dodecanoyl-ACP => 11-methyl-trans-dodec-2-enoyl-ACP + H2O  (cytosol)

18. 11-methyl-trans-dodec-2-enoyl-ACPNAD+ oxidoreductase (A-specific), EC 1.3.1.9
   11-methyl-trans-dodec-2-enoyl-ACP + H+ + NADH => 11-methyl-dodecanoyl-ACP + NAD+  (cytosol)
   Genes: B572_RS05115

19. 11-methyl-dodecanoyl-ACPmalonyl-[acyl-carrier-protein] C-acyltransferase (decarboxylating), EC 2.3.1.41
   11-methyl-dodecanoyl-ACP + H+ + Malonyl-[acyl-carrier protein] => 13-methyl-3-oxo-tetra-decanoyl-ACP + acyl carrier protein + CO2  (cytosol)
   Genes: B572_RS19180 and B572_RS19160

20. 13-methyl-3-oxo-tetra-decanoyl-ACPNADP+ oxidoreductase, EC 1.1.1.100
   13-methyl-3-oxo-tetra-decanoyl-ACP + H+ + NADPH <=> 13-methyl-3-hydroxy-tetra-decanoyl-ACP + NADP+  (cytosol)
   Genes: B572_RS19170

21. 13-methyl-3-hydroxy-tetra-decanoyl-ACP hydro-lyase, EC 4.2.1.59
   13-methyl-3-hydroxy-tetra-decanoyl-ACP => 13-methyl-trans-tetra-dec-2-enoyl-ACP + H2O  (cytosol)

22. 13-methyl-trans-tetra-dec-2-enoyl-ACPNAD+ oxidoreductase (A-specific), EC 1.3.1.9
   13-methyl-trans-tetra-dec-2-enoyl-ACP + H+ + NADH => 13-methyl-tetra-decanoyl-ACP + NAD+  (cytosol)
   Genes: B572_RS05115

23. 13-methyl-tetra-decanoyl-ACPmalonyl-[acyl-carrier-protein] C-acyltransferase (decarboxylating), EC 2.3.1.41
   13-methyl-tetra-decanoyl-ACP + H+ + Malonyl-[acyl-carrier protein] => 15-methyl-3-oxo-hexa-decanoyl-ACP + acyl carrier protein + CO2  (cytosol)
   Genes: B572_RS19180 and B572_RS19160

24. 15-methyl-3-oxo-hexa-decanoyl-ACPNADP+ oxidoreductase, EC 1.1.1.100
   15-methyl-3-oxo-hexa-decanoyl-ACP + H+ + NADPH <=> 15-methyl-3-hydroxy-hexa-decanoyl-ACP + NADP+  (cytosol)
   Genes: B572_RS19170

25. 15-methyl-3-hydroxy-hexa-decanoyl-ACP hydro-lyase, EC 4.2.1.59
   15-methyl-3-hydroxy-hexa-decanoyl-ACP => 15-methyl-trans-hexa-dec-2-enoyl-ACP + H2O  (cytosol)

26. 15-methyl-trans-hexa-dec-2-enoyl-ACPNAD+ oxidoreductase (A-specific), EC 1.3.1.9
   15-methyl-trans-hexa-dec-2-enoyl-ACP + H+ + NADH => 15-methyl-hexa-decanoyl-ACP + NAD+  (cytosol)
   Genes: B572_RS05115

27. 4-methyl-3-oxo-hexanoyl-ACPmalonyl-[acyl-carrier-protein] C-acyltransferase (decarboxylating), EC 2.3.1.41
   2-methylbutanoyl-ACP,2-methylbutyryl-ACP + H+ + Malonyl-[acyl-carrier protein] => 4-methyl-3-oxo-hexanoyl-ACP + acyl carrier protein + CO2  (cytosol)
   Genes: B572_RS19180 and B572_RS19160

28. 4-methyl-3-oxo-hexanoyl-ACPNADP+ oxidoreductase, EC 1.1.1.100
   4-methyl-3-oxo-hexanoyl-ACP + H+ + NADPH <=> 4-methyl-3-hydroxy-hexanoyl-ACP + NADP+  (cytosol)
   Genes: B572_RS19170

29. 4-methyl-3-hydroxy-hexanoyl-ACP hydro-lyase, EC 4.2.1.59
   4-methyl-3-hydroxy-hexanoyl-ACP => 4-methyl-trans-hex-2-enoyl-ACP + H2O  (cytosol)

30. 4-methyl-trans-hex-2-enoyl-ACPNAD+ oxidoreductase (A-specific), EC 1.3.1.9
   4-methyl-trans-hex-2-enoyl-ACP + H+ + NADH => 4-methyl-hexanoyl-ACP + NAD+  (cytosol)
   Genes: B572_RS05115

31. 4-methyl-hexanoyl-ACPmalonyl-[acyl-carrier-protein] C-acyltransferase (decarboxylating), EC 2.3.1.41
   4-methyl-hexanoyl-ACP + H+ + Malonyl-[acyl-carrier protein] => 6-methyl-3-oxo-octanoyl-ACP + acyl carrier protein + CO2  (cytosol)
   Genes: B572_RS19160 and B572_RS19180

32. 6-methyl-3-oxo-octanoyl-ACPNADP+ oxidoreductase, EC 1.1.1.100
   6-methyl-3-oxo-octanoyl-ACP + H+ + NADPH <=> 6-methyl-3-hydroxy-octanoyl-ACP + NADP+  (cytosol)
   Genes: B572_RS19170

33. 6-methyl-3-hydroxy-octanoyl-ACP hydro-lyase, EC 4.2.1.59
   6-methyl-3-hydroxy-octanoyl-ACP => 6-methyl-trans-oct-2-enoyl-ACP + H2O  (cytosol)

34. 6-methyl-trans-oct-2-enoyl-ACPNAD+ oxidoreductase (A-specific), EC 1.3.1.9
   6-methyl-trans-oct-2-enoyl-ACP + H+ + NADH => 6-methyl-octanoyl-ACP + NAD+  (cytosol)
   Genes: B572_RS05115

35. 6-methyl-octanoyl-ACPmalonyl-[acyl-carrier-protein] C-acyltransferase (decarboxylating), EC 2.3.1.41
   6-methyl-octanoyl-ACP + H+ + Malonyl-[acyl-carrier protein] => 8-methyl-3-oxo-decanoyl-ACP + acyl carrier protein + CO2  (cytosol)
   Genes: B572_RS19160 and B572_RS19180

36. 8-methyl-3-oxo-decanoyl-ACPNADP+ oxidoreductase, EC 1.1.1.100
   8-methyl-3-oxo-decanoyl-ACP + H+ + NADPH <=> 8-methyl-3-hydroxy-decanoyl-ACP + NADP+  (cytosol)
   Genes: B572_RS19170

37. 8-methyl-3-hydroxy-decanoyl-ACP hydro-lyase, EC 4.2.1.59
   8-methyl-3-hydroxy-decanoyl-ACP => 8-methyl-trans-dec-2-enoyl-ACP + H2O  (cytosol)

38. 8-methyl-trans-dec-2-enoyl-ACPNAD+ oxidoreductase (A-specific), EC 1.3.1.9
   8-methyl-trans-dec-2-enoyl-ACP + H+ + NADH => 8-methyl-decanoyl-ACP + NAD+  (cytosol)
   Genes: B572_RS05115

39. 8-methyl-decanoyl-ACPmalonyl-[acyl-carrier-protein] C-acyltransferase (decarboxylating), EC 2.3.1.41
   8-methyl-decanoyl-ACP + H+ + Malonyl-[acyl-carrier protein] => 10-methyl-3-oxo-dodecanoyl-ACP + acyl carrier protein + CO2  (cytosol)
   Genes: B572_RS19180 and B572_RS19160

40. 10-methyl-3-oxo-dodecanoyl-ACPNADP+ oxidoreductase, EC 1.1.1.100
   10-methyl-3-oxo-dodecanoyl-ACP + H+ + NADPH <=> 10-methyl-3-hydroxy-dodecanoyl-ACP + NADP+  (cytosol)
   Genes: B572_RS19170

41. 10-methyl-3-hydroxy-dodecanoyl-ACP hydro-lyase, EC 4.2.1.59
   10-methyl-3-hydroxy-dodecanoyl-ACP => 10-methyl-trans-dodec-2-enoyl-ACP + H2O  (cytosol)

42. 10-methyl-trans-dodec-2-enoyl-ACPNAD+ oxidoreductase (A-specific), EC 1.3.1.9
   10-methyl-trans-dodec-2-enoyl-ACP + H+ + NADH => 10-methyl-dodecanoyl-ACP + NAD+  (cytosol)
   Genes: B572_RS05115

43. 10-methyl-dodecanoyl-ACPmalonyl-[acyl-carrier-protein] C-acyltransferase (decarboxylating), EC 2.3.1.41
   10-methyl-dodecanoyl-ACP + H+ + Malonyl-[acyl-carrier protein] => 12-methyl-3-oxo-tetra-decanoyl-ACP + acyl carrier protein + CO2  (cytosol)
   Genes: B572_RS19180 and B572_RS19160

44. 12-methyl-3-oxo-tetra-decanoyl-ACPNADP+ oxidoreductase, EC 1.1.1.100
   12-methyl-3-oxo-tetra-decanoyl-ACP + H+ + NADPH <=> 12-methyl-3-hydroxy-tetra-decanoyl-ACP + NADP+  (cytosol)
   Genes: B572_RS19170

45. 12-methyl-3-hydroxy-tetra-decanoyl-ACP hydro-lyase, EC 4.2.1.59
   12-methyl-3-hydroxy-tetra-decanoyl-ACP => 12-methyl-trans-tetra-dec-2-enoyl-ACP + H2O  (cytosol)

46. 12-methyl-trans-tetra-dec-2-enoyl-ACPNAD+ oxidoreductase (A-specific), EC 1.3.1.9
   12-methyl-trans-tetra-dec-2-enoyl-ACP + H+ + NADH => 12-methyl-tetra-decanoyl-ACP + NAD+  (cytosol)
   Genes: B572_RS05115

47. 12-methyl-tetra-decanoyl-ACPmalonyl-[acyl-carrier-protein] C-acyltransferase (decarboxylating), EC 2.3.1.41
   12-methyl-tetra-decanoyl-ACP + H+ + Malonyl-[acyl-carrier protein] => 14-methyl-3-oxo-hexa-decanoyl-ACP + acyl carrier protein + CO2  (cytosol)
   Genes: B572_RS19160 and B572_RS19180

48. 14-methyl-3-oxo-hexa-decanoyl-ACPNADP+ oxidoreductase, EC 1.1.1.100
   14-methyl-3-oxo-hexa-decanoyl-ACP + H+ + NADPH <=> 14-methyl-3-hydroxy-hexa-decanoyl-ACP + NADP+  (cytosol)
   Genes: B572_RS19170

49. 14-methyl-3-hydroxy-hexa-decanoyl-ACP hydro-lyase, EC 4.2.1.59
   14-methyl-3-hydroxy-hexa-decanoyl-ACP => 14-methyl-trans-hexa-dec-2-enoyl-ACP + H2O  (cytosol)

50. 14-methyl-trans-hexa-dec-2-enoyl-ACPNAD+ oxidoreductase (A-specific), EC 1.3.1.9
   14-methyl-trans-hexa-dec-2-enoyl-ACP + H+ + NADH => 14-methyl-hexa-decanoyl-ACP + NAD+  (cytosol)
   Genes: B572_RS05115

51. 10-methyl-trans-undec-2-enoyl-ACPNAD+ oxidoreductase (A-specific), EC 1.3.1.9
   10-methyl-trans-undec-2-enoyl-ACP + H+ + NADH => 10-methyl-undecanoyl-ACP + NAD+  (cytosol)
   Genes: B572_RS05115

52. 10-methyl-undecanoyl-ACPmalonyl-[acyl-carrier-protein] C-acyltransferase (decarboxylating), EC 2.3.1.41
   10-methyl-undecanoyl-ACP + H+ + Malonyl-[acyl-carrier protein] => 12-methyl-3-oxo-tridecanoyl-ACP + acyl carrier protein + CO2  (cytosol)
   Genes: B572_RS19180 and B572_RS19160

53. 12-methyl-3-oxo-tridecanoyl-ACPNADP+ oxidoreductase, EC 1.1.1.100
   12-methyl-3-oxo-tridecanoyl-ACP + H+ + NADPH <=> 12-methyl-3-hydroxy-tridecanoyl-ACP + NADP+  (cytosol)
   Genes: B572_RS19170

54. 12-methyl-trans-tridec-2-enoyl-ACPNAD+ oxidoreductase (A-specific), EC 1.3.1.9
   12-methyl-trans-tridec-2-enoyl-ACP + H+ + NADH => 12-methyl-tridecanoyl-ACP + NAD+  (cytosol)
   Genes: B572_RS05115

55. 12-methyl-tridecanoyl-ACPmalonyl-[acyl-carrier-protein] C-acyltransferase (decarboxylating), EC 2.3.1.41
   12-methyl-tridecanoyl-ACP + H+ + Malonyl-[acyl-carrier protein] => 14-methyl-3-oxo-pentadecanoyl-ACP + acyl carrier protein + CO2  (cytosol)
   Genes: B572_RS19160 and B572_RS19180

56. 14-methyl-3-oxo-pentadecanoyl-ACPNADP+ oxidoreductase, EC 1.1.1.100
   14-methyl-3-oxo-pentadecanoyl-ACP + H+ + NADPH <=> 14-methyl-3-hydroxy-pentadecanoyl-ACP + NADP+  (cytosol)
   Genes: B572_RS19170

57. 14-methyl-trans-pentadec-2-enoyl-ACPNAD+ oxidoreductase (A-specific), EC 1.3.1.9
   14-methyl-trans-pentadec-2-enoyl-ACP + H+ + NADH => 14-methyl-pentadecanoyl-ACP + NAD+  (cytosol)
   Genes: B572_RS05115

58. 4-methyl-trans-pent-2-enoyl-ACPNAD+ oxidoreductase (A-specific), EC 1.3.1.9
   4-methyl-trans-pent-2-enoyl-ACP + H+ + NADH => 4-methyl-pentanoyl-ACP + NAD+  (cytosol)
   Genes: B572_RS05115

59. 4-methyl-pentanoyl-ACPmalonyl-[acyl-carrier-protein] C-acyltransferase (decarboxylating), EC 2.3.1.41
   4-methyl-pentanoyl-ACP + H+ + Malonyl-[acyl-carrier protein] => 6-methyl-3-oxo-heptanoyl-ACP + acyl carrier protein + CO2  (cytosol)
   Genes: B572_RS19160 and B572_RS19180

60. 6-methyl-3-oxo-heptanoyl-ACPNADP+ oxidoreductase, EC 1.1.1.100
   6-methyl-3-oxo-heptanoyl-ACP + H+ + NADPH <=> 6-methyl-3-hydroxy-heptanoyl-ACP + NADP+  (cytosol)
   Genes: B572_RS19170

61. 6-methyl-trans-hept-2-enoyl-ACPNAD+ oxidoreductase (A-specific), EC 1.3.1.9
   6-methyl-trans-hept-2-enoyl-ACP + H+ + NADH => 6-methyl-heptanoyl-ACP + NAD+  (cytosol)
   Genes: B572_RS05115

62. 6-methyl-heptanoyl-ACPmalonyl-[acyl-carrier-protein] C-acyltransferase (decarboxylating), EC 2.3.1.41
   6-methyl-heptanoyl-ACP + H+ + Malonyl-[acyl-carrier protein] => 8-methyl-3-oxo-nonanoyl-ACP + acyl carrier protein + CO2  (cytosol)
   Genes: B572_RS19180 and B572_RS19160

63. 8-methyl-3-oxo-nonanoyl-ACPNADP+ oxidoreductase, EC 1.1.1.100
   8-methyl-3-oxo-nonanoyl-ACP + H+ + NADPH <=> 8-methyl-3-hydroxy-nonanoyl-ACP + NADP+  (cytosol)
   Genes: B572_RS19170

64. 8-methyl-trans-non-2-enoyl-ACPNAD+ oxidoreductase (A-specific), EC 1.3.1.9
   8-methyl-trans-non-2-enoyl-ACP + H+ + NADH => 8-methyl-nonanoyl-ACP + NAD+  (cytosol)
   Genes: B572_RS05115

65. 8-methyl-nonanoyl-ACPmalonyl-[acyl-carrier-protein] C-acyltransferase (decarboxylating), EC 2.3.1.41
   8-methyl-nonanoyl-ACP + H+ + Malonyl-[acyl-carrier protein] => 10-methyl-3-oxo-undecanoyl-ACP + acyl carrier protein + CO2  (cytosol)
   Genes: B572_RS19160 and B572_RS19180

66. 10-methyl-3-oxo-undecanoyl-ACPNADP+ oxidoreductase, EC 1.1.1.100
   10-methyl-3-oxo-undecanoyl-ACP + H+ + NADPH <=> 10-methyl-3-hydroxy-undecanoyl-ACP + NADP+  (cytosol)
   Genes: B572_RS19170

67. 3-hydroxyacyl-CoA dehydratase (3-hydroxyisobutyryl-CoA), EC 4.2.1.17
   2-Methylprop-2-enoyl-CoA + H2O => (S)-3-Hydroxyisobutyryl-CoA  (cytosol)
   Genes: B572_RS18560 or B572_RS12460

68. 2-Methylprop-2-enoyl-CoA (2-Methylbut-2-enoyl-CoA), EC 4.2.1.17
   2-methylcrotonoyl-CoA(4-) + H2O <=> (2S,3S)-3-hydroxy-2-methylbutanoyl-CoA(4-)  (cytosol)
   Genes: B572_RS18560 or B572_RS12460

69. 3-hydroxyacyl-CoA dehydrogenase (2-Methylacetoacetyl-CoA), EC 1.1.1.35
   (2S,3S)-3-hydroxy-2-methylbutanoyl-CoA(4-) + NAD+ <=> 2-methylacetoacetyl-CoA(4-) + H+ + NADH  (cytosol)
   Genes: ((B572_RS18560 or B572_RS12460) and unknown gene) or (B572_RS12460 or B572_RS18560)

70. Fatty-Acid- Coenzyme A Ligase (Tetradecanoate), EC 6.2.1.3
   ATP + CoA + tetradecanoate (n-C14:0) => AMP + Diphosphate + Tetradecanoyl-CoA (n-C14:0CoA)  (cytosol)
   Genes: B572_RS22370 or WP_000758418.1

71. C160 Fatty Acid Activation, EC 6.2.1.3
   ATP + CoA + Hexadecanoate (n-C16:0) => AMP + Palmitoyl-CoA (n-C16:0CoA) + Diphosphate  (cytosol)
   Genes: B572_RS22370 or WP_000758418.1

72. Fatty-Acid- Coenzyme A Ligase (Hexadecenoate)
   ATP + CoA + Hexadecenoate (n-C16:1) <=> AMP + Hexadecenoyl-CoA (n-C16:1CoA) + Diphosphate  (cytosol)
   Genes: B572_RS22370 or WP_000758418.1

73. C180 Fatty Acid Activation, EC 6.2.1.3
   ATP + CoA + octadecanoate (n-C18:0) => AMP + Diphosphate + Stearoyl-CoA (n-C18:0CoA)  (cytosol)
   Genes: WP_000758418.1 or B572_RS22370

74. C181 Fatty Acid Activation, EC 6.2.1.3
   ATP + CoA + octadecenoate (n-C18:1) => AMP + Octadecenoyl-CoA (n-C18:1CoA) + Diphosphate  (cytosol)
   Genes: B572_RS22370 or WP_000758418.1

75. fatty-acid--CoA ligase (ANTEISO15), EC 6.2.1.3
   ATP + CoA + Fatty acid (Anteiso-C15:0) <=> fa4coa,Anteiso-C15:0 CoA Anteisopentadecanoyl-CoA + AMP + Diphosphate  (cytosol)
   Genes: B572_RS22370 or WP_000758418.1

76. fatty-acid--CoA ligase (ANTEISO17), EC 6.2.1.3
   ATP + CoA + Fatty acid (Anteiso-C17:0) <=> fa12coa,Anteiso-C17:0 CoA Anteisoheptadecanoyl-CoA + AMP + Diphosphate  (cytosol)
   Genes: WP_000758418.1 or B572_RS22370

77. fatty-acid--CoA ligase (ISO14), EC 6.2.1.3
   ATP + CoA + Fatty acid (Iso-C14:0) <=> AMP + fa1coa,Iso-C14:0 CoA Isotetradecanoyl-CoA + Diphosphate  (cytosol)
   Genes: B572_RS22370 or WP_000758418.1

78. fatty-acid--CoA ligase (ISO15), EC 6.2.1.3
   ATP + CoA + Fatty acid (Iso-C15:0) <=> AMP + fa3coa,Iso-C15:0 CoA Isopentadecanoyl-CoA + Diphosphate  (cytosol)
   Genes: WP_000758418.1 or B572_RS22370

79. fatty-acid--CoA ligase (ISO16), EC 6.2.1.3
   ATP + CoA + Fatty acid (iso-C16:0) <=> AMP + fa6coa,Iso-C16:0 CoA Isohexadecanoyl-CoA + Diphosphate  (cytosol)
   Genes: B572_RS22370 or WP_000758418.1

80. fatty-acid--CoA ligase (ISO17), EC 6.2.1.3
   ATP + CoA + Fatty acid (Iso-C17:0) <=> AMP + fa11coa, Iso-C17:0 CoA Isoheptadecanoyl-CoA + Diphosphate  (cytosol)
   Genes: B572_RS22370 or WP_000758418.1

81. 3-hydroxyacyl-CoA dehydrogenase (acetoacetyl-CoA), EC 1.1.1.35
   Acetoacetyl-CoA + H+ + NADH <=> (S)-3-hydroxybutanoyl-CoA(4-) + NAD+  (cytosol)
   Genes: ((B572_RS12460 or B572_RS18560) and unknown gene) or (B572_RS18560 or B572_RS12460)

82. 3-hydroxyacyl-CoA dehydratase (3-hydroxybutanoyl-CoA), EC 4.2.1.17
   (S)-3-hydroxybutanoyl-CoA(4-) <=> crotonoyl-CoA(4-) + H2O  (cytosol)
   Genes: B572_RS18560 or B572_RS12460

83. 3-hydroxyacyl-CoA dehydrogenase (3-oxohexanoyl-CoA), EC 1.1.1.35
   3-Oxohexanoyl-CoA + H+ + NADH <=> (S)-3-Hydroxyhexanoyl-CoA + NAD+  (cytosol)
   Genes: (unknown gene and (B572_RS12460 or B572_RS18560)) or (B572_RS18560 or B572_RS12460)

84. 3-hydroxyacyl-CoA dehydrogenase (3-oxooctanoyl-CoA), EC 1.1.1.35
   3-Oxooctanoyl-CoA + H+ + NADH <=> (S)-3-Hydroxyoctanoyl-CoA + NAD+  (cytosol)
   Genes: ((B572_RS12460 or B572_RS18560) and unknown gene) or (B572_RS18560 or B572_RS12460)

85. 3-hydroxyacyl-CoA dehydratase (3-hydroxyoctanoyl-CoA), EC 4.2.1.17
   (S)-3-Hydroxyoctanoyl-CoA <=> H2O + trans-Oct-2-enoyl-CoA  (cytosol)
   Genes: B572_RS18560 or B572_RS12460

86. 3-hydroxyacyl-CoA dehydrogenase (3-oxodecanoyl-CoA), EC 1.1.1.35
   3-Oxodecanoyl-CoA + H+ + NADH <=> (S)-3-Hydroxydecanoyl-CoA + NAD+  (cytosol)
   Genes: (unknown gene and (B572_RS12460 or B572_RS18560)) or (B572_RS12460 or B572_RS18560)

87. 3-hydroxyacyl-CoA dehydratase (3-hydroxydecanoyl-CoA), EC 4.2.1.17
   (S)-3-Hydroxydecanoyl-CoA <=> trans-Dec-2-enoyl-CoA + H2O  (cytosol)
   Genes: B572_RS12460 or B572_RS18560

88. 3-hydroxyacyl-CoA dehydrogenase (3-oxododecanoyl-CoA), EC 1.1.1.35
   3-Oxododecanoyl-CoA + H+ + NADH <=> (S)-3-Hydroxydodecanoyl-CoA + NAD+  (cytosol)
   Genes: ((B572_RS12460 or B572_RS18560) and unknown gene) or (B572_RS12460 or B572_RS18560)

89. 3-hydroxyacyl-CoA dehydratase (3-hydroxydodecanoyl-CoA), EC 4.2.1.17
   (S)-3-Hydroxydodecanoyl-CoA <=> trans-Dodec-2-enoyl-CoA + H2O  (cytosol)
   Genes: B572_RS12460 or B572_RS18560

90. 3-hydroxyacyl-CoA dehydrogenase (3-oxotetradecanoyl-CoA), EC 1.1.1.35
   3-Oxotetradecanoyl-CoA + H+ + NADH <=> (S)-3-Hydroxytetradecanoyl-CoA + NAD+  (cytosol)
   Genes: ((B572_RS12460 or B572_RS18560) and unknown gene) or (B572_RS12460 or B572_RS18560)

91. 3-hydroxyacyl-CoA dehydratase (3-hydroxytetradecanoyl-CoA), EC 4.2.1.17
   (S)-3-Hydroxytetradecanoyl-CoA <=> H2O + trans-Tetradec-2-enoyl-CoA  (cytosol)
   Genes: B572_RS12460 or B572_RS18560

92. 3-hydroxyacyl-CoA dehydrogenase (3-oxohexadecanoyl-CoA), EC 1.1.1.35
   3-oxopalmitoyl-CoA(4-) + H+ + NADH <=> (S)-3-Hydroxyhexadecanoyl-CoA + NAD+  (cytosol)
   Genes: (unknown gene and (B572_RS18560 or B572_RS12460)) or (B572_RS18560 or B572_RS12460)

93. 3-hydroxyacyl-CoA dehydratase (3-hydroxyhexadecanoyl-CoA), EC 4.2.1.17
   (S)-3-Hydroxyhexadecanoyl-CoA <=> H2O + trans-Hexadec-2-enoyl-CoA  (cytosol)
   Genes: B572_RS12460 or B572_RS18560

94. 3-hydroxyadipyl-CoA dehydrogenase (NADH), EC 1.1.1.35
   (3S)-3-Hydroxyadipyl-CoA + NAD+ => H+ + NADH + 3-Oxoadipyl-CoA  (cytosol)
   Genes: ((B572_RS12460 or B572_RS18560) and unknown gene) or (B572_RS12460 or B572_RS18560)

95. beta-ketoacyl-ACP synthase, EC 2.3.1.41
   Acetyl-ACP + H+ + Malonyl-[acyl-carrier protein] => acyl carrier protein + Acetoacetyl-ACP + CO2  (cytosol)
   Genes: (B572_RS19160 and B572_RS19180) or B572_RS12410 or WP_000665977.1

96. 3-oxoacyl-[acyl-carrier-protein] reductase (n-C4:0), EC 1.1.1.100
   Acetoacetyl-ACP + H+ + NADPH <=> (3R)-3-Hydroxyacyl-[acyl-carrier protein] + NADP+  (cytosol)
   Genes: B572_RS19170 or WP_000665977.1

97. 3-hydroxyacyl-[acyl-carrier-protein] dehydratase (n-C4:0), EC 4.2.1.59
   (3R)-3-Hydroxyacyl-[acyl-carrier protein] => But-2-enoyl-[acyl-carrier protein] + H2O  (cytosol)

98. enoyl-[acyl-carrier-protein] reductase (NADH) (n-C4:0), EC 1.3.1.9
   But-2-enoyl-[acyl-carrier protein] + H+ + NADH => Butyryl-ACP (n-C4:0ACP) + NAD+  (cytosol)
   Genes: B572_RS05115 or WP_000665977.1

99. 3-oxoacyl-[acyl-carrier-protein] synthase (n-C6:0), EC 2.3.1.41
   Butyryl-ACP (n-C4:0ACP) + H+ + Malonyl-[acyl-carrier protein] => 3-Oxohexanoyl-[acyl-carrier protein] + acyl carrier protein + CO2  (cytosol)
   Genes: (B572_RS19180 and B572_RS19160) or B572_RS12410 or WP_000665977.1

100. 3-oxoacyl-[acyl-carrier-protein] reductase (n-C6:0), EC 1.1.1.100
   3-Oxohexanoyl-[acyl-carrier protein] + H+ + NADPH <=> (R)-3-Hydroxyhexanoyl-[acyl-carrier protein] + NADP+  (cytosol)
   Genes: B572_RS19170 or WP_000665977.1

101. 3-hydroxyacyl-[acyl-carrier-protein] dehydratase (n-C6:0), EC 4.2.1.59
   (R)-3-Hydroxyhexanoyl-[acyl-carrier protein] => H2O + trans-Hex-2-enoyl-[acyl-carrier protein]  (cytosol)
   Genes: WP_000665977.1

102. enoyl-[acyl-carrier-protein] reductase (NADH) (n-C6:0), EC 1.3.1.9
   H+ + NADH + trans-Hex-2-enoyl-[acyl-carrier protein] => Hexanoyl-ACP (n-C6:0ACP) + NAD+  (cytosol)
   Genes: B572_RS05115 or WP_000665977.1

103. 3-oxoacyl-[acyl-carrier-protein] synthase (n-C8:0), EC 2.3.1.41
   H+ + Hexanoyl-ACP (n-C6:0ACP) + Malonyl-[acyl-carrier protein] => 3-Oxooctanoyl-[acyl-carrier protein] + acyl carrier protein + CO2  (cytosol)
   Genes: (B572_RS19160 and B572_RS19180) or B572_RS12410 or WP_000665977.1

104. 3-oxoacyl-[acyl-carrier-protein] reductase (n-C8:0), EC 1.1.1.100
   3-Oxooctanoyl-[acyl-carrier protein] + H+ + NADPH <=> (R)-3-Hydroxyoctanoyl-[acyl-carrier protein] + NADP+  (cytosol)
   Genes: B572_RS19170 or WP_000665977.1

105. 3-hydroxyacyl-[acyl-carrier-protein] dehydratase (n-C8:0), EC 4.2.1.59
   (R)-3-Hydroxyoctanoyl-[acyl-carrier protein] => H2O + trans-Oct-2-enoyl-[acyl-carrier protein]  (cytosol)
   Genes: WP_000665977.1

106. enoyl-[acyl-carrier-protein] reductase (NADH) (n-C8:0), EC 1.3.1.9
   H+ + NADH + trans-Oct-2-enoyl-[acyl-carrier protein] => NAD+ + Octanoyl-ACP (n-C8:0ACP)  (cytosol)
   Genes: B572_RS05115 or WP_000665977.1

107. 3-oxoacyl-[acyl-carrier-protein] synthase (n-C10:0), EC 2.3.1.41
   H+ + Malonyl-[acyl-carrier protein] + Octanoyl-ACP (n-C8:0ACP) => 3-Oxodecanoyl-[acyl-carrier protein] + acyl carrier protein + CO2  (cytosol)
   Genes: (B572_RS19160 and B572_RS19180) or B572_RS12410 or WP_000665977.1

108. 3-oxoacyl-[acyl-carrier-protein] reductase (n-C10:0), EC 1.1.1.100
   3-Oxodecanoyl-[acyl-carrier protein] + H+ + NADPH <=> (R)-3-Hydroxydecanoyl-[acyl-carrier protein] + NADP+  (cytosol)
   Genes: B572_RS19170 or WP_000665977.1

109. 3-hydroxyacyl-[acyl-carrier-protein] dehydratase (n-C10:0), EC 4.2.1.59
   (R)-3-Hydroxydecanoyl-[acyl-carrier protein] => H2O + trans-Dec-2-enoyl-[acyl-carrier protein]  (cytosol)
   Genes: WP_000665977.1

110. enoyl-[acyl-carrier-protein] reductase (NADH) (n-C10:0), EC 1.3.1.9
   H+ + NADH + trans-Dec-2-enoyl-[acyl-carrier protein] => Decanoyl-ACP (n-C10:0ACP) + NAD+  (cytosol)
   Genes: B572_RS05115 or WP_000665977.1

111. 3-oxoacyl-[acyl-carrier-protein] synthase (n-C12:0), EC 2.3.1.41
   Decanoyl-ACP (n-C10:0ACP) + H+ + Malonyl-[acyl-carrier protein] => 3-Oxododecanoyl-[acyl-carrier protein] + acyl carrier protein + CO2  (cytosol)
   Genes: (B572_RS19180 and B572_RS19160) or B572_RS12410 or WP_000665977.1

112. 3-oxoacyl-[acyl-carrier-protein] reductase (n-C12:0), EC 1.1.1.100
   3-Oxododecanoyl-[acyl-carrier protein] + H+ + NADPH <=> (R)-3-Hydroxydodecanoyl-[acyl-carrier protein] + NADP+  (cytosol)
   Genes: B572_RS19170 or WP_000665977.1

113. 3-hydroxyacyl-[acyl-carrier-protein] dehydratase (n-C12:0), EC 4.2.1.59
   (R)-3-Hydroxydodecanoyl-[acyl-carrier protein] => H2O + trans-Dodec-2-enoyl-[acyl-carrier protein]  (cytosol)
   Genes: WP_000665977.1

114. enoyl-[acyl-carrier-protein] reductase (NADH) (n-C12:0), EC 1.3.1.9
   H+ + NADH + trans-Dodec-2-enoyl-[acyl-carrier protein] => Dodecanoyl-ACP (n-C12:0ACP) + NAD+  (cytosol)
   Genes: B572_RS05115 or WP_000665977.1

115. 3-oxoacyl-[acyl-carrier-protein] synthase (n-C14:0), EC 2.3.1.41
   Dodecanoyl-ACP (n-C12:0ACP) + H+ + Malonyl-[acyl-carrier protein] => 3-Oxotetradecanoyl-[acyl-carrier protein] + acyl carrier protein + CO2  (cytosol)
   Genes: (B572_RS19180 and B572_RS19160) or B572_RS12410 or WP_000665977.1

116. 3-oxoacyl-[acyl-carrier-protein] reductase (n-C14:0), EC 1.1.1.100
   3-Oxotetradecanoyl-[acyl-carrier protein] + H+ + NADPH <=> (R)-3-Hydroxytetradecanoyl-[acyl-carrier protein] + NADP+  (cytosol)
   Genes: B572_RS19170 or WP_000665977.1

117. 3-hydroxyacyl-[acyl-carrier-protein] dehydratase (n-C14:0), EC 4.2.1.59
   (R)-3-Hydroxytetradecanoyl-[acyl-carrier protein] => H2O + trans-Tetradec-2-enoyl-[acyl-carrier protein]  (cytosol)
   Genes: WP_000665977.1

118. enoyl-[acyl-carrier-protein] reductase (NADH) (n-C14:0), EC 1.3.1.9
   H+ + NADH + trans-Tetradec-2-enoyl-[acyl-carrier protein] => Myristoyl-ACP (n-C14:0ACP) + NAD+  (cytosol)
   Genes: B572_RS05115 or WP_000665977.1

119. 3-oxoacyl-[acyl-carrier-protein] synthase (n-C16:0), EC 2.3.1.41
   H+ + Malonyl-[acyl-carrier protein] + Myristoyl-ACP (n-C14:0ACP) => 3-Oxohexadecanoyl-[acyl-carrier protein] + acyl carrier protein + CO2  (cytosol)
   Genes: (B572_RS19160 and B572_RS19180) or B572_RS12410 or WP_000665977.1

120. 3-oxoacyl-[acyl-carrier-protein] reductase (n-C16:0), EC 1.1.1.100
   3-Oxohexadecanoyl-[acyl-carrier protein] + H+ + NADPH <=> R-3-hydroxypalmitoyl-[acyl-carrier protein] + NADP+  (cytosol)
   Genes: B572_RS19170 or WP_000665977.1

121. 3-hydroxyacyl-[acyl-carrier-protein] dehydratase (n-C16:0), EC 4.2.1.59
   R-3-hydroxypalmitoyl-[acyl-carrier protein] => H2O + trans-Hexadec-2-enoyl-[acyl-carrier protein]  (cytosol)
   Genes: WP_000665977.1

122. enoyl-[acyl-carrier-protein] reductase (NADH) (n-C16:0), EC 1.3.1.9
   H+ + NADH + trans-Hexadec-2-enoyl-[acyl-carrier protein] => NAD+ + Palmitoyl-ACP (n-C16:0ACP)  (cytosol)
   Genes: B572_RS05115 or WP_000665977.1

123. 3-oxoacyl-[acyl-carrier-protein] synthase (n-C18:0), EC 2.3.1.41
   H+ + Malonyl-[acyl-carrier protein] + Palmitoyl-ACP (n-C16:0ACP) => 3-Oxooctadecanoyl-[acyl-carrier protein] + acyl carrier protein + CO2  (cytosol)
   Genes: B572_RS19160 and B572_RS19180

124. 3-oxoacyl-[acyl-carrier-protein] reductase (n-C18:0), EC 1.1.1.100
   3-Oxooctadecanoyl-[acyl-carrier protein] + H+ + NADPH <=> (R)-3-Hydroxyoctadecanoyl-[acyl-carrier protein] + NADP+  (cytosol)
   Genes: B572_RS19170

125. 3-hydroxyacyl-[acyl-carrier-protein] dehydratase (n-C18:0), EC 4.2.1.59
   (R)-3-Hydroxyoctadecanoyl-[acyl-carrier protein] => H2O + trans-octadec-2-enoyl-[acyl-carrier protein]  (cytosol)

126. enoyl-[acyl-carrier-protein] reductase (NADH) (n-C18:0), EC 1.3.1.9
   H+ + NADH + trans-octadec-2-enoyl-[acyl-carrier protein] => NAD+ + Octadecanoyl-ACP (n-C18:0ACP)  (cytosol)
   Genes: B572_RS05115

127. Palmitoyl Coenzyme A Hydrolase
   docosanoylcoa + H2O <=> CoA + Behenic acid + H+  (cytosol)
   Genes: B572_RS10090 or WP_000425488.1

128. Palmitoyl Coenzyme A Hydrolase, EC 3.1.2.2
   H2O + tetracosanoyl-CoA (n-C24:0CoA) <=> CoA + H+ + lignocerate  (cytosol)
   Genes: B572_RS10090 or WP_000425488.1

129. RE3237
   H2O + nervonyl coenzyme A <=> CoA + H+ + nervonate  (cytosol)
   Genes: B572_RS10090 or WP_000425488.1

130. RE3238
   11-cis-eicosenoyl-CoA + H2O <=> Eicosenoic acid + CoA + H+  (cytosol)
   Genes: WP_000425488.1 or B572_RS10090

131. RE3239
   cis-13-docosenoyl-CoA + H2O <=> CoA + docosenoic acid (C22:1) + H+  (cytosol)
   Genes: WP_000425488.1 or B572_RS10090

Genes: WP_000665977.1, B572_RS19170, B572_RS19160, B572_RS19180, B572_RS12410, B572_RS05115, B572_RS18560, B572_RS12460, B572_RS22370, WP_000758418.1, B572_RS10090, WP_000425488.1